A KEGG organism pathway
Organism: Pseudomonas kurunegalensis (Prokaryotes > Bacteria > other Gammaproteobacteria > Pseudomonas)
Derived from the reference map by orthology, which does not show that the pathway is active here.

Reaction sequence 1:
1. Sulfate => Adenylyl sulfate. ATP + Sulfate <=> Diphosphate + Adenylyl sulfate (R00529, EC 2.7.7.4). Catalysed by bifunctional enzyme CysN/CysC: cysN (QQ992_23505); sulfate adenylyltransferase subunit 2: cysD (QQ992_23515).
2. Adenylyl sulfate => 3'-Phosphoadenylyl sulfate. ATP + Adenylyl sulfate <=> ADP + 3'-Phosphoadenylyl sulfate (R00509, EC 2.7.1.25). Catalysed by bifunctional enzyme CysN/CysC: cysN.
3. 3'-Phosphoadenylyl sulfate => Sulfite. Thioredoxin + 3'-Phosphoadenylyl sulfate <=> Thioredoxin disulfide + Sulfite + Adenosine 3',5'-bisphosphate (R02021, EC 1.8.4.8). Catalysed by phosphoadenosine phosphosulfate reductase: QQ992_09520.
4. Sulfite => Hydrogen sulfide. Hydrogen sulfide + 3 NADP+ + 3 H2O <=> Sulfite + 3 NADPH + 3 H+ (R00858, EC 1.8.1.2). Catalysed by sulfite reductase (NADPH) flavoprotein alpha-component: QQ992_04755, QQ992_06600; sulfite reductase (NADPH) hemoprotein beta-component: QQ992_09735.

Further reactions:
  Thiosulfate => Tetrathionate. 2 Thiosulfate + 2 Ferricytochrome c <=> Tetrathionate + 2 Ferrocytochrome c (R00029, EC 1.8.2.2). Catalysed by thiosulfate dehydrogenase: QQ992_17840.
  Thiosulfate => Sulfate. Thiosulfate + 5 H2O + 8 Ferricytochrome c <=> 2 Sulfate + 8 Ferrocytochrome c + 10 H+ (R10151). Catalysed by sulfur-oxidizing protein SoxY: QQ992_15240.
  Hydrogen sulfide => L-Cysteine. O-Acetyl-L-serine + Hydrogen sulfide <=> L-Cysteine + Acetate (R00897, EC 2.5.1.47). Catalysed by cysteine synthase: cysK (QQ992_21075).

This pathway is Sulfur cycle - Pseudomonas kurunegalensis.
KEGG pathway pkk01320
Class: Pathway map

Sulfur is one of the six most common chemical elements CHNOPS that constitute living organisms. This map shows a biogeochemical cycle of sulfur compounds and how different microorganisms are responsible for chemical transformations under different environments including atmospheric, hydrospheric and lithospheric environments. Details of chemical reactions and responsible enzymes are shown in map00920 for Sulfur metabolism. Here chemical transformations are represented by KEGG modules, including sulfur reduction from elemental sulfur to hydrogen sulfide by sulfur-reducing bacteria and archaea, sulfide oxidation from hydrogen sulfide to elemental sulfur by sulfur-oxidizing phototrophs, sulfur oxidataion from thiosulfate to sulfate by sulfur-oxidizing chemotrophs, dissimilatory sulfate reduction by sulfate-reducing bacteria and archaea, and assimilatory sulfate reduction by both prokaryotes and eukaryotes excluding animals.

Modules complete in this genome:
  Cysteine biosynthesis, serine => cysteine (M00021)
  Assimilatory sulfate reduction, sulfate => H2S (M00176)
